SRR9205879.asm1 (Gibbons-Lab/2021_microbiome_course_data): Galactose metabolism
Organism: an organism or community that the file does not name
5 reactions and 4 genes.
The model file names no subsystems; reactions are grouped by the subsystem or pathway that their identifiers have in BiGG, VMH, KEGG or MetaCyc, so a group may be only a fragment of its pathway.

- D-Galactose 6-phosphate ⇌ D-Tagatose 6-phosphate in the cytosol. Galactose-6-phosphate isomerase, encoded by k141_12_88.
- CTP + D-Tagatose 6-phosphate → CDP + H+ + D-Tagatose 1,6-biphosphate in the cytosol. CT6PT, encoded by k141_14_218.
- D-Tagatose 6-phosphate + UTP → H+ + D-Tagatose 1,6-biphosphate + UDP in the cytosol. UT6PT, encoded by k141_14_218.
- Beta D-Galactose → D-Galactose in the cytosol. Aldose 1-epimerase (galactose) (EC 5.1.3.3), encoded by k141_59_51.
- H2O + Raffinose → D-Galactose + Sucrose in the cytosol. Raffinose galactohydrolase (EC 3.2.1.22), encoded by k141_49_364.

Genes: k141_14_218, k141_12_88, k141_59_51, k141_49_364